mbry_add_from_modelseed_4.xml_gapfill_model (xinlia/BuildGEM): Sphingolipid metabolism
Organism: an organism or community that the file does not name
4 reactions.
The model file names no subsystems; reactions are grouped by the subsystem or pathway that their identifiers have in BiGG, VMH, KEGG or MetaCyc, so a group may be only a fragment of its pathway.

1. rxn07109 (rxn07109_c0), EC 1.14.-.-
   Dihydroceramide + O2 + AH2 -> Ceramide + 2 H2O + A  (cytosol)

2. UDPglucose:N-acylsphingosine D-glucosyltransferase (rxn01088_c0), EC 2.4.1.80
   UDP-glucose + Ceramide -> Glucocerebroside + UDP  (cytosol)

3. Dihydroceramide, NADPH: oxygen oxidoreductase (4-hydroxylating) (rxn04382_c0)
   NADPH + O2 + H+ + Dihydroceramide -> Ceramide II + H2O + NADP  (cytosol)

4. Sphinganine, NADPH: oxygen oxidoreductase (4-hydroxylating) (rxn04381_c0), EC 1.14.-.-, 1.14.13.169
   Sphinganine + NADPH + O2 + H+ -> Phytosphingosine + H2O + NADP  (cytosol)